AGORA2 Enterococcus faecalis DAPTO 512: Reactions with no subsystem
Organism: Enterococcus faecalis DAPTO 512
16 reactions and 17 genes.

- ADP [cytosol] + 4 H+ [extracellular space] + phosphate [cytosol] → ATP [cytosol] + H2O [cytosol] + 3 H+ [cytosol]. ATP synthase (four protons for one ATP) (EC 3.6.3.14), encoded by unknown genes and HMPREF9492_RS14635 and HMPREF9492_RS14650 and unknown gene and HMPREF9492_RS14645 and HMPREF9492_RS14640 and unknown gene and (HMPREF9492_RS14630 or WP_002356559.1).
- 2 H+ [cytosol] + 0.5 O2 [cytosol] + Ubiquinol-8 [cytosol] → H2O [cytosol] + 2 H+ [extracellular space] + Ubiquinone-8 [cytosol]. cytochrome oxidase bd (ubiquinol-8: 2 protons) (EC 1.10.3.14), encoded by 749489.3.2470.peg or 749489.3.2471_19.peg.
- 2 Fe2+ + H+ + NAD+ ⇌ 2 Fe3+ + NADH in the cytosol. Fe2 NAD oxidoreductase, encoded by HMPREF9492_RS08100.
- 0.0030965 10-Formyltetrahydrofolate + 0.0030965 2-Demethylmenaquinone 8 + 0.0030965 5-Methyltetrahydrofolate + 0.0030965 acyl carrier protein + 0.025011 Peptidoglycan polymer (n subunits) + 0.0030965 Adenosylcobalamin + 0.42793 L-alanine + 0.0030965 S-Adenosyl-L-methionine + 0.2467 L-arginine + 0.20083 L-asparagine + 0.20083 L-aspartate + 40.1102 ATP + 0.0030965 calcium(2+) + 0.0030965 Chloride + 0.010648 cardiolipin (tetraoctadecanoyl, n-C18:0) + 0.010648 cardiolipin (14-methyl-hexadecanoyl, anteiso-C17) + 0.010648 cardiolipin (15-methyl-hexadecanoyl, iso-C17) + 0.0030965 CoA + 0.0030965 Co2+ + 0.084104 CTP + 0.0030965 Cu2+ + 0.076147 L-cysteine + 0.020093 dATP + 0.011953 dCTP + 0.011953 dGTP + DNA replication + 0.020093 dTTP + 0.0030965 FAD + 0.0030965 Fe2+ + 0.0030965 Fe3+ + 0.21909 L-glutamine + 0.21909 L-glutamate + 0.50987 Glycine + 0.001806 glycerol teichoic acid (n=45), linked, unsubstituted + 0.001806 glycerol teichoic acid (n=45), linked, D-ala substituted + 0.001806 glycerol teichoic acid (n=45), linked, glucose substituted + 0.0030965 Reduced glutathione + 0.13541 GTP + 35.5403 H2O + 0.079264 L-histidine + 0.2418 L-isoleucine + 0.0030965 potassium + 0.37539 L-leucine + 0.28544 L-lysine + 0.1278 L-methionine + 0.0030965 magnesium + 0.0030965 Mn2+ + 0.0030965 Menaquinone 8 + 0.0030965 NAD+ + 0.0030965 NADP+ + 0.010648 phosphatidylethanolamine (dioctadecanoyl, n-C18:0) + 0.010648 Phosphatidylethanolamine (14-methyl-hexadecanoyl, anteiso-C17) + 0.010648 Phosphatidylethanolamine (15-methyl-hexadecanoyl, iso-C17) + 0.010648 Phosphatidylglycerol (dioctadecanoyl, n-C18:0) + 0.010648 Phosphatidylglycerol (14-methyl-hexadecanoyl, anteiso-C17) + 0.010648 Phosphatidylglycerol (15-methyl-hexadecanoyl, iso-C17) + 0.15452 L-phenylalanine + 0.0030965 Protoheme + 0.18435 L-proline + Protein biosynthesis + 0.0030965 Putrescine + 0.0030965 Pyridoxal 5-phosphate + 0.0030965 Ubiquinone-8 + 0.0030965 Riboflavin + RNA transcription + 0.17946 L-serine + 0.0030965 Siroheme + 0.0030965 sulfate + 0.0030965 Spermidine + 0.001885 minor teichoic acid (acetylgalactosamine glucose phosphate, n=30) + 0.0030965 5,6,7,8-Tetrahydrofolate + 0.0030965 Thiamine diphosphate + 0.21107 L-threonine + 0.047202 L-tryptophan + 0.12068 L-tyrosine + 0.025011 Undecaprenyl diphosphate + 0.090832 UTP + 0.35223 L-valine + 0.0030965 Zinc → 0.025011 Peptidoglycan polymer (n-1 subunits) + 40 ADP + 0.0030965 apoprotein + Produced biomass + 0.0030965 Cobinamide + 0.0030965 5,6-Dimethylbenzimidazole + 40 H+ + 39.9969 phosphate + 0.48461 Diphosphate in the cytosol. bio1, no gene assigned.
- H+ + NADH + Riboflavin → NAD+ + Reduced riboflavin in the cytosol. flavin reductase (NAD) (EC 1.5.1.36, 1.5.1.41), encoded by HMPREF9492_RS09420.
- Reduced ferredoxin + NADP+ → Oxidized ferredoxin + H+ + NADPH in the cytosol. frdo (EC 1.18.1.2), encoded by WP_002368301.1.
- Hydrogen [cytosol] + 2 H+ [cytosol] + Ubiquinone-8 [cytosol] → 2 H+ [extracellular space] + Ubiquinol-8 [cytosol]. hydrogenase (ubiquinone-8: 2 protons) (EC 1.12.99.6), encoded by unknown genes and HMPREF9492_RS16290.
- H+ + NADH + Ubiquinone-8 → NAD+ + Ubiquinol-8 in the cytosol. NADH dehydrogenase (ubiquinone-8 ) (EC 1.6.5.3), encoded by WP_002354747.1 or HMPREF9492_RS16320 or HMPREF9492_RS06560 or WP_002360017.1.
- 4.5 H+ [cytosol] + NADH [cytosol] + Ubiquinone-8 [cytosol] → 3.5 H+ [extracellular space] + NAD+ [cytosol] + Ubiquinol-8 [cytosol]. NADH dehydrogenase (ubiquinone-8 & 3.5 protons) (EC 1.6.5.3), encoded by WP_002369384.1.
- 2 H+ [cytosol] + Menaquinol 8 [cytosol] + 0.5 O2 [cytosol] → H2O [cytosol] + 2 H+ [extracellular space] + Menaquinone 8 [cytosol]. cytochrome oxidase bd (menaquinol-8: 2 protons) (EC 1.10.3.12), encoded by 749489.3.2470.peg or 749489.3.2471_19.peg.
- H+ + Menaquinone 8 + NADH → Menaquinol 8 + NAD+ in the cytosol. NADH dehydrogenase (menaquinone-8 & 0 protons) (EC 1.6.5.3), encoded by HMPREF9492_RS16320 or WP_002354747.1 or HMPREF9492_RS06560 or WP_002360017.1.
- H+ + Menaquinol 8 + Trimethylamine N-oxide → H2O + Menaquinone 8 + trimethylamine in the cytosol. Trimethylamine N-oxide reductase (menaquinol 8) (EC 1.6.6.9), no gene assigned.
- 3 H+ [cytosol] + Menaquinone 8 [cytosol] + NADH [cytosol] → 2 H+ [extracellular space] + Menaquinol 8 [cytosol] + NAD+ [cytosol]. NADH dehydrogenase (menaquinone-8 & 2 protons) (EC 1.6.5.3), encoded by WP_002369384.1.
- 2-Demethylmenaquinone 8 [cytosol] + 3.8 H+ [cytosol] + NADH [cytosol] → 2-Demethylmenaquinol 8 [cytosol] + 2.8 H+ [extracellular space] + NAD+ [cytosol]. NADH dehydrogenase (demethylmenaquinone-8 & 2.8 protons) (EC 1.6.5.3), encoded by WP_002369384.1.
- 2-Demethylmenaquinol 8 + H+ + Trimethylamine N-oxide → 2-Demethylmenaquinone 8 + H2O + trimethylamine in the cytosol. Trimethylamine N-oxide reductase (demethylmenaquinol 8) (EC 1.6.6.9), no gene assigned.
- 2-Demethylmenaquinone 8 + H+ + NADH → 2-Demethylmenaquinol 8 + NAD+ in the cytosol. NADH dehydrogenase (demethylmenaquinone-8 & 0 protons) (EC 1.6.5.3), encoded by WP_002360017.1 or HMPREF9492_RS06560 or HMPREF9492_RS16320 or WP_002354747.1.